AGORA2 Streptococcus mitis NCTC 12261: Lysine metabolism
Organism: Streptococcus mitis NCTC 12261
8 reactions and 7 genes.

1. 4-hydroxy-tetrahydrodipicolinate reductase
   4-hydroxy-tetrahydrodipicolinate + H+ + NADH <-> H2O + NAD+ + 2,3,4,5-Tetrahydrodipicolinate  (cytosol)
   Genes: 246201.6.1269.peg

2. L,L-diaminopimelate aminotransferase, EC 2.6.1.83
   LL-2,6-Diaminoheptanedioate + 2-Oxoglutarate <-> L-glutamate + H2O + H+ + 2,3,4,5-Tetrahydrodipicolinate  (cytosol)
   Genes: 246201.6.642.peg
   MetaNetX MNXR33992

3. L,L-diaminopimelate aminotransferase (irreversible)
   L-glutamate + H2O + H+ + 2,3,4,5-Tetrahydrodipicolinate -> LL-2,6-Diaminoheptanedioate + 2-Oxoglutarate  (cytosol)

4. Acetyl-L,L-diaminopimelate aminotransferase, EC 2.6.1.-
   2-Oxoglutarate + N6-Acetyl-LL-2,6-diaminoheptanedioate <-> N Acetyl L 2 amino 6 oxopimelate + L-glutamate  (cytosol)
   Genes: 246201.6.641.peg
   MetaNetX MNXR36038

5. Dihydrodipicolinate reductase (NADPH), reversible, EC 1.3.1.26
   2,3-Dihydrodipicolinate + H+ + NADPH <-> NADP+ + 2,3,4,5-Tetrahydrodipicolinate  (cytosol)

6. Lysine biosynthesis AAA pathway 2/AcetylCoA to Lysine
   N2-Acetyl-L-aminoadipyl-delta-phosphate + NADPH -> N2-Acetyl-L-aminoadipate semialdehyde + NADP+ + phosphate  (cytosol)
   Genes: g.510.peg.1735
   MetaNetX MNXR22677

7. N-acetyl-L,L-diaminopimelate deacetylase irreversible
   H2O + N6-Acetyl-LL-2,6-diaminoheptanedioate -> LL-2,6-Diaminoheptanedioate + Acetate  (cytosol)
   Genes: g.510.peg.199 or g.510.peg.381

8. lysine decarboxylase, EC 4.1.1.18
   H+ + L-lysine -> 1,5-Diaminopentane + CO2  (cytosol)
   Genes: g.510.peg.322
   MetaNetX MNXR3346